GCA_040096145.1 (dienerlab/2026_strain_course): two-component alkanesulfonate monooxygenase
Organism: an organism or community that the file does not name
4 reactions and 4 genes.

1. FMNH2:NAD+ oxidoreductase (rxn03974_c0), EC 1.5.1.39
   2 H+ + NADH + FMN → NAD + FMNH2  (cytosol)
   Genes: JBBMFH010000002_1_39 or JBBMFH010000009_1_65 or JBBMFH010000018_1_24

2. FMN-dependent monooxygenase (taurine) (rxn05737_c0), EC 1.14.14.5
   O2 + Taurine + FMNH2 → H2O + H+ + FMN + Sulfite + Aminoacetaldehyde  (cytosol)
   Genes: JBBMFH010000002_1_37

3. FMNH2:NADP+ oxidoreductase (rxn03975_c0), EC 1.5.1.39
   2 H+ + NADPH + FMN → NADP + FMNH2  (cytosol)
   Genes: JBBMFH010000002_1_39 or JBBMFH010000009_1_65 or JBBMFH010000018_1_24

4. FMNH2-dependent monooxygenase (rxn08467_c0), EC 1.14.14.5
   O2 + FMNH2 + Isethionate → H2O + H+ + FMN + Sulfite + Glycolaldehyde  (cytosol)
   Genes: JBBMFH010000002_1_37